Roseibacterium-elongatum (paromita98/RECONSTRUCTION-OF-GENOME-SCALE-METABOLIC-MODEL): sphingosine and sphingosine-1-phosphate metabolism
Organism: Roseicyclus elongatus
63 reactions and 17 genes.

- H2O + NADP + 2,5-Dioxopentanoate <=> 2 H+ + 2-Oxoglutarate + NADPH in the cytosol. 2,5-dioxopentanoate:NADP+ 5-oxidoreductase (EC 1.2.1.3, 1.1.1.70), encoded by NZ_CP004372_1_1262271_1260901 or NZ_CP004372_1_2198519_2197092 or NZ_CP004372_1_3537424_3536006 or NZ_CP004372_1_561584_560139 or NZ_CP004372_1_776110_774680.
- H2O + NAD + Acetaldehyde => 2 H+ + NADH + Acetate in the cytosol. Acetaldehyde:NAD+ oxidoreductase (EC 1.2.1.3, 1.1.1.70), encoded by NZ_CP004372_1_1262271_1260901 or NZ_CP004372_1_1632638_1631514 or NZ_CP004372_1_2198519_2197092 or NZ_CP004372_1_3537424_3536006 or NZ_CP004372_1_561584_560139 or NZ_CP004372_1_776110_774680.
- 2 H+ + NADH + beta-Alanine <=> H2O + NAD + 3-Aminopropanal in the cytosol. 3-aminopropanal:NAD+ oxidoreductase (EC 1.2.1.3, 1.1.1.70), encoded by NZ_CP004372_1_1262271_1260901 or NZ_CP004372_1_1632638_1631514 or NZ_CP004372_1_2198519_2197092 or NZ_CP004372_1_3537424_3536006 or NZ_CP004372_1_561584_560139 or NZ_CP004372_1_776110_774680.
- ATP + CoA + Butyrate => PPi + H+ + AMP + Butyryl-CoA in the cytosol. Butanoate:CoA ligase (AMP-forming) (EC 6.2.1.3), encoded by NZ_CP004372_1_176448_174988.
- H+ + NADPH + (2E)-Hexadecenoyl-CoA => NADP + Palmitoyl-CoA in the cytosol. hexadecanoyl-CoA:NADP+ trans-2-oxidoreductase (EC 1.3.1.8), encoded by NZ_CP004372_1_2983959_2985089.
- ATP + CoA + Palmitate => PPi + H+ + AMP + Palmitoyl-CoA in the cytosol. Palmitate:CoA ligase (AMP-forming) (EC 6.2.1.3), encoded by NZ_CP004372_1_176448_174988.
- H2O + NAD + D-Glyceraldehyde => 2 H+ + NADH + Glycerate in the cytosol. D-Glyceraldehyde:NAD+ oxidoreductase (EC 1.2.1.3, 1.1.1.70), encoded by NZ_CP004372_1_1262271_1260901 or NZ_CP004372_1_2198519_2197092 or NZ_CP004372_1_3537424_3536006 or NZ_CP004372_1_561584_560139 or NZ_CP004372_1_776110_774680.
- H2O + NADP + 4-Aminobutanal => 2 H+ + NADPH + GABA in the cytosol. 4-Aminobutyraldehyde:NAD+ oxidoreductase (EC 1.2.1.3, 1.1.1.70), encoded by NZ_CP004372_1_1262271_1260901 or NZ_CP004372_1_2198519_2197092 or NZ_CP004372_1_3537424_3536006 or NZ_CP004372_1_561584_560139 or NZ_CP004372_1_776110_774680.
- H+ + NADPH + 2-trans-Hexadecenal => NADP + Hexadecanal in the cytosol. hexadecanal:NADP+ delta2-oxidoreductase (EC 1.3.1.27), encoded by NZ_CP004372_1_1031858_1033570 or NZ_CP004372_1_1588822_1590075 or NZ_CP004372_1_2695176_2696564 or NZ_CP004372_1_78698_77715 or NZ_CP004372_1_863350_864468.
- H2O + NAD + 4-Aminobutanal => 2 H+ + NADH + GABA in the cytosol. 4-aminobutanal:NAD+ 1-oxidoreductase (EC 1.2.1.3, 1.1.1.70), encoded by NZ_CP004372_1_1262271_1260901 or NZ_CP004372_1_2198519_2197092 or NZ_CP004372_1_3537424_3536006 or NZ_CP004372_1_561584_560139 or NZ_CP004372_1_776110_774680.
- H2O + NAD + Indoleacetaldehyde <=> 2 H+ + NADH + Indoleacetate in the cytosol. Indole-3-acetaldehyde:NAD+ oxidoreductase (EC 1.2.1.3, 1.1.1.70), encoded by NZ_CP004372_1_1262271_1260901 or NZ_CP004372_1_2198519_2197092 or NZ_CP004372_1_3537424_3536006 or NZ_CP004372_1_561584_560139 or NZ_CP004372_1_776110_774680.
- H2O + NAD + 2-Propyn-1-al <=> 2 H+ + NADH + Propynoate in the cytosol. 2-Propyn-1-al:NAD+ oxidoreductase (EC 1.2.1.3, 1.1.1.70), encoded by NZ_CP004372_1_1262271_1260901 or NZ_CP004372_1_2198519_2197092 or NZ_CP004372_1_3537424_3536006 or NZ_CP004372_1_561584_560139 or NZ_CP004372_1_776110_774680.
- 2 H2O + NAD + Glucurone => 3 H+ + NADH + D-Glucarate in the cytosol. D-Glucuronolactone:NAD+ oxidoreductase (EC 1.2.1.3, 1.1.1.70), encoded by NZ_CP004372_1_1262271_1260901 or NZ_CP004372_1_2198519_2197092 or NZ_CP004372_1_3537424_3536006 or NZ_CP004372_1_561584_560139 or NZ_CP004372_1_776110_774680.
- H2O + NAD + 4-Trimethylammoniobutanal <=> 2 H+ + NADH + gamma-butyrobetaine in the cytosol. 4-Trimethylammoniobutanal:NAD+ 1-oxidoreductase (EC 1.2.1.47), encoded by NZ_CP004372_1_1262271_1260901 or NZ_CP004372_1_1632611_1631493 or NZ_CP004372_1_2198498_2197077 or NZ_CP004372_1_3537403_3535997 or NZ_CP004372_1_561584_560139 or NZ_CP004372_1_776110_774680.
- H2O + NAD + Protocatechuatealdehyde <=> 2 H+ + NADH + Homoprotocatechuate in the cytosol. 3,4-Dihydroxyphenylacetaldehyde:NAD+ oxidoreductase (EC 1.2.1.3, 1.1.1.70), encoded by NZ_CP004372_1_1262271_1260901 or NZ_CP004372_1_1632638_1631514 or NZ_CP004372_1_2198519_2197092 or NZ_CP004372_1_3537424_3536006 or NZ_CP004372_1_561590_560148 or NZ_CP004372_1_776110_774680.
- H+ + NADPH + (2E)-Octenoyl-CoA => NADP + Octanoyl-CoA in the cytosol. trans-Oct-2-enoyl-CoA reductase (EC 1.3.1.8), encoded by NZ_CP004372_1_2983959_2985089.
- H+ + NADPH + (2E)-Dodecenoyl-CoA => NADP + Lauroyl-CoA in the cytosol. trans-Dodec-2-enoyl-CoA reductase (EC 1.3.1.8), encoded by NZ_CP004372_1_2983959_2985089.
- H2O + NAD + 3-Oxo-2-methylpropanoate <=> 2 H+ + NADH + Methylmalonate in the cytosol. (S)-Methylmalonate semialdehyde:NAD+ oxidoreductase (EC 1.2.1.3, 1.1.1.70), encoded by NZ_CP004372_1_1262271_1260901 or NZ_CP004372_1_2198519_2197092 or NZ_CP004372_1_3537424_3536006 or NZ_CP004372_1_561584_560139 or NZ_CP004372_1_776110_774680.
- H+ + NADPH + (2E)-Tetradecenoyl-CoA => NADP + Myristoyl-CoA in the cytosol. trans-Tetradec-2-enoyl-CoA reductase (EC 1.3.1.8), encoded by NZ_CP004372_1_2983959_2985089.
- H2O + NAD + Imidazole acetaldehyde <=> 2 H+ + NADH + 4-Imidazoleacetate in the cytosol. Imidazole acetaldehyde:NAD+ oxidoreductase (EC 1.2.1.3, 1.1.1.70), encoded by NZ_CP004372_1_1262271_1260901 or NZ_CP004372_1_2198519_2197092 or NZ_CP004372_1_3537424_3536006 or NZ_CP004372_1_561584_560139 or NZ_CP004372_1_776110_774680.
- H2O + NAD + 3alpha,7alpha-Dihydroxy-5beta-cholestan-26-al <=> 2 H+ + NADH + 3alpha,7alpha-Dihydroxy-5beta-cholestanate in the cytosol. 3alpha,7alpha-Dihydroxy-5beta-cholestan-26-al:NAD+ oxidoreductase (EC 1.2.1.3, 1.1.1.70), encoded by NZ_CP004372_1_1262271_1260901 or NZ_CP004372_1_2198519_2197092 or NZ_CP004372_1_3537424_3536006 or NZ_CP004372_1_561584_560139 or NZ_CP004372_1_776110_774680.
- H+ + NADPH + (2E)-Decenoyl-CoA => NADP + Decanoyl-CoA in the cytosol. trans-Dec-2-enoyl-CoA reductase (EC 1.3.1.8), encoded by NZ_CP004372_1_2983959_2985089.
- H2O + NAD + 3,4-Dihydroxymandelaldehyde <=> 2 H+ + NADH + Dihydroxymandelic acid in the cytosol. 3,4-Dihydroxymandelaldehyde:NAD+ oxidoreductase (EC 1.2.1.3, 1.1.1.70), encoded by NZ_CP004372_1_1262271_1260901 or NZ_CP004372_1_1632638_1631514 or NZ_CP004372_1_2198519_2197092 or NZ_CP004372_1_3537424_3536006 or NZ_CP004372_1_561584_560139 or NZ_CP004372_1_776110_774680.
- H2O + NAD + 3-Methoxy-4-hydroxyphenylglycolaldehyde <=> 2 H+ + NADH + Vanillylmandelic acid in the cytosol. 3-Methoxy-4-hydroxyphenylglycolaldehyde:NAD+ oxidoreductase (EC 1.2.1.3, 1.1.1.70), encoded by NZ_CP004372_1_1262271_1260901 or NZ_CP004372_1_1632638_1631514 or NZ_CP004372_1_2198519_2197092 or NZ_CP004372_1_3537424_3536006 or NZ_CP004372_1_561584_560139 or NZ_CP004372_1_776110_774680.
- H2O + NAD + 5-Hydroxyindoleacetaldehyde <=> 2 H+ + NADH + 5-Hydroxyindoleacetate in the cytosol. 5-Hydroxyindoleacetaldehyde:NAD+ oxidoreductase (EC 1.2.1.3, 1.1.1.70), encoded by NZ_CP004372_1_1262271_1260901 or NZ_CP004372_1_2198519_2197092 or NZ_CP004372_1_3537424_3536006 or NZ_CP004372_1_561584_560139 or NZ_CP004372_1_776110_774680.
- H2O + NAD + N4-Acetylaminobutanal <=> 2 H+ + NADH + 4-Acetamidobutanoate in the cytosol. N4-Acetylaminobutanal:NAD+ oxidoreductase (EC 1.2.1.3, 1.1.1.70), encoded by NZ_CP004372_1_1262271_1260901 or NZ_CP004372_1_2198519_2197092 or NZ_CP004372_1_3537424_3536006 or NZ_CP004372_1_561584_560139 or NZ_CP004372_1_776110_774680.
- H2O + NAD + 2-Chloroethanal <=> 2 H+ + NADH + Chloroacetic acid in the cytosol. Chloroacetaldehyde:NAD+ oxidoreductase (EC 1.2.1.3, 1.1.1.70), encoded by NZ_CP004372_1_1262271_1260901 or NZ_CP004372_1_2198519_2197092 or NZ_CP004372_1_3537424_3536006 or NZ_CP004372_1_561584_560139 or NZ_CP004372_1_776110_774680.
- H2O + NAD + Perillaldehyde <=> 2 H+ + NADH + Perillic acid in the cytosol. Aldehyde:NAD+ oxidoreductase (EC 1.2.1.3, 1.1.1.70), encoded by NZ_CP004372_1_1262271_1260901 or NZ_CP004372_1_2198519_2197092 or NZ_CP004372_1_3537424_3536006 or NZ_CP004372_1_561584_560139 or NZ_CP004372_1_776110_774680.
- H+ + NADPH + (2E)-Hexenoyl-CoA => NADP + Hexanoyl-CoA in the cytosol. trans-Hex-2-enoyl-CoA reductase (EC 1.3.1.8), encoded by NZ_CP004372_1_2983959_2985089.
- ATP + CoA + fa1 => PPi + AMP + fa1coa in the cytosol. FACOAL140(ISO) (EC 6.2.1.3), encoded by NZ_CP004372_1_176448_174988.
- ATP + CoA + fa4 => PPi + AMP + fa4coa in the cytosol. FACOAL150(anteiso) (EC 6.2.1.3), encoded by NZ_CP004372_1_176448_174988.
- ATP + CoA + fa3 => PPi + AMP + fa3coa in the cytosol. FACOAL150(ISO) (EC 6.2.1.3), encoded by NZ_CP004372_1_176448_174988.
- ATP + CoA + fa6 => PPi + AMP + fa6coa in the cytosol. FACOAL160(ISO) (EC 6.2.1.3), encoded by NZ_CP004372_1_176448_174988.
- ATP + CoA + fa12 => PPi + AMP + fa12coa in the cytosol. FACOAL170(anteiso) (EC 6.2.1.3), encoded by NZ_CP004372_1_176448_174988.
- ATP + CoA + fa11 => PPi + AMP + fa11coa in the cytosol. FACOAL170(ISO) (EC 6.2.1.3), encoded by NZ_CP004372_1_176448_174988.
- ATP + CoA + Myristic acid => PPi + H+ + AMP + Myristoyl-CoA in the cytosol. acyl-coenzyme A ligase (EC 6.2.1.3), encoded by NZ_CP004372_1_176448_174988.
- ATP [cytosol] + CoA [cytosol] + H+ [extracellular space] + Decanoate [extracellular space] => PPi [cytosol] + 2 H+ [cytosol] + AMP [cytosol] + Decanoyl-CoA [cytosol]. fatty-acid-CoA ligase (decanoate transport via vectoral Co-A coupling) (EC 6.2.1.3), encoded by NZ_CP004372_1_176448_174988.
- ATP [cytosol] + CoA [cytosol] + H+ [extracellular space] + ddca [extracellular space] => PPi [cytosol] + 2 H+ [cytosol] + AMP [cytosol] + Lauroyl-CoA [cytosol]. fatty-acid-CoA ligase (dodecanoate transport via vectoral Co-A coupling) (EC 6.2.1.3), encoded by NZ_CP004372_1_176448_174988.
- ATP [cytosol] + CoA [cytosol] + H+ [extracellular space] + Myristic acid [extracellular space] => PPi [cytosol] + 2 H+ [cytosol] + AMP [cytosol] + Myristoyl-CoA [cytosol]. fatty-acid-CoA ligase (tetradecanoate transport via vectoral Co-A coupling) (EC 6.2.1.3), encoded by NZ_CP004372_1_176448_174988.
- ATP [cytosol] + CoA [cytosol] + H+ [extracellular space] + tetradecenoate [extracellular space] => PPi [cytosol] + H+ [cytosol] + AMP [cytosol] + Tetradecenoyl-CoA [cytosol]. fatty-acid-CoA ligase (tetradecenoate transport via vectoral Co-A coupling) (EC 6.2.1.3), encoded by NZ_CP004372_1_176448_174988.
- ATP [cytosol] + CoA [cytosol] + H+ [extracellular space] + Palmitate [extracellular space] => PPi [cytosol] + 2 H+ [cytosol] + AMP [cytosol] + Palmitoyl-CoA [cytosol]. fatty-acid-CoA ligase (hexadecanoate transport via vectoral Co-A coupling) (EC 6.2.1.3), encoded by NZ_CP004372_1_176448_174988.
- ATP [cytosol] + CoA [cytosol] + H+ [extracellular space] + hexadecenoate [extracellular space] => PPi [cytosol] + H+ [cytosol] + AMP [cytosol] + Hexadecenoyl-CoA [cytosol]. fatty-acid-CoA ligase (hexadecenoate transport via vectoral Co-A coupling) (EC 6.2.1.3), encoded by NZ_CP004372_1_176448_174988.
- ATP [cytosol] + CoA [cytosol] + H+ [extracellular space] + ocdca [extracellular space] => PPi [cytosol] + 2 H+ [cytosol] + AMP [cytosol] + strcoa [cytosol]. fatty-acid-CoA ligase (octadecanoate transport via vectoral Co-A coupling) (EC 6.2.1.3), encoded by NZ_CP004372_1_176448_174988.
- ATP [cytosol] + CoA [cytosol] + H+ [extracellular space] + octadecenoate [extracellular space] => PPi [cytosol] + H+ [cytosol] + AMP [cytosol] + Octadecenoyl-CoA [cytosol]. fatty-acid-CoA ligase (octadecenoate transport via vectoral Co-A coupling) (EC 6.2.1.3), encoded by NZ_CP004372_1_176448_174988.
- ATP [cytosol] + CoA [cytosol] + H+ [extracellular space] + Hexanoate [extracellular space] => PPi [cytosol] + 2 H+ [cytosol] + AMP [cytosol] + Hexanoyl-CoA [cytosol]. fatty-acid-CoA ligase (hexanoate transport via vectoral Co-A coupling) (EC 6.2.1.3), encoded by NZ_CP004372_1_176448_174988.
- ATP [cytosol] + CoA [cytosol] + H+ [extracellular space] + octanoate [extracellular space] => PPi [cytosol] + 2 H+ [cytosol] + AMP [cytosol] + Octanoyl-CoA [cytosol]. fatty-acid-CoA ligase (octanoate transport via vectoral Co-A coupling) (EC 6.2.1.3), encoded by NZ_CP004372_1_176448_174988.
- ATP + CoA + octadecynoate => PPi + AMP + Octadecynoyl-CoA in the cytosol. fatty-acid--CoA ligase (octadecynoate) (EC 6.2.1.3), encoded by NZ_CP004372_1_176448_174988.
- ATP + CoA + ocdca => PPi + H+ + AMP + strcoa in the cytosol. acyl-coenzyme A ligase (EC 6.2.1.3), encoded by NZ_CP004372_1_176448_174988.
- ATP + CoA + ddca => PPi + H+ + AMP + Lauroyl-CoA in the cytosol. acyl-coenzyme A ligase (EC 6.2.1.3), encoded by NZ_CP004372_1_176448_174988.
- ATP + CoA + Decanoate => PPi + H+ + AMP + Decanoyl-CoA in the cytosol. fatty-acid--CoA ligase (decanoate), peroxisomal (EC 6.2.1.3), encoded by NZ_CP004372_1_176448_174988.
- H2O + NAD + octanal <=> 2 H+ + NADH + octanoate in the cytosol. 1-octanal dehydrogenase (NAD+) (EC 1.2.1.3, 1.1.1.70), encoded by NZ_CP004372_1_1262271_1260901 or NZ_CP004372_1_2198519_2197092 or NZ_CP004372_1_3537424_3536006 or NZ_CP004372_1_561584_560139 or NZ_CP004372_1_776110_774680.
- ATP + CoA + octanoate => PPi + H+ + AMP + Octanoyl-CoA in the cytosol. octanoyl-CoA ligase (EC 6.2.1.3), encoded by NZ_CP004372_1_176448_174988.
- H2O + NAD + 1-Octanal <=> 2 H+ + NADH + octanoate in the cytosol. fatty aldehyde dehydrogenase (EC 1.2.1.3, 1.1.1.70), encoded by NZ_CP004372_1_1262271_1260901 or NZ_CP004372_1_2198519_2197092 or NZ_CP004372_1_3537424_3536006 or NZ_CP004372_1_561584_560139 or NZ_CP004372_1_776110_774680.
- ATP + CoA + Fatty acid (Iso-C16:1) <=> PPi + H+ + AMP + Iso-C16:1 CoA in the cytosol. fatty-acid--CoA ligase (Iso-C16:1) (EC 6.2.1.3), encoded by NZ_CP004372_1_176448_174988.
- ATP + CoA + Fatty acid (Anteiso-C17:1) <=> PPi + H+ + AMP + Anteiso-C17:1 CoA in the cytosol. fatty-acid--CoA ligase (anteiso-C17:1) (EC 6.2.1.3), encoded by NZ_CP004372_1_176448_174988.
- ATP + CoA + Fatty acid (Iso-C17:1) <=> PPi + H+ + AMP + Iso-C17:1 CoA in the cytosol. fatty-acid--CoA ligase (Iso-C17:1) (EC 6.2.1.3), encoded by NZ_CP004372_1_176448_174988.
- ATP + CoA + fa1 => PPi + AMP + Iso-C14:0 CoA in the cytosol. fatty-acid--CoA ligase (Iso-C14:0) (EC 6.2.1.3), encoded by NZ_CP004372_1_176448_174988.
- ATP + CoA + fa4 => PPi + AMP + Anteiso-C15:0 CoA in the cytosol. fatty-acid--CoA ligase (anteiso-C15:0) (EC 6.2.1.3), encoded by NZ_CP004372_1_176448_174988.
- ATP + CoA + fa3 => PPi + AMP + Iso-C15:0 CoA in the cytosol. fatty-acid--CoA ligase (Iso-C15:0) (EC 6.2.1.3), encoded by NZ_CP004372_1_176448_174988.
- ATP + CoA + fa6 => PPi + AMP + Iso-C16:0 CoA in the cytosol. fatty-acid--CoA ligase (Iso-C16:0) (EC 6.2.1.3), encoded by NZ_CP004372_1_176448_174988.
- ATP + CoA + fa11 => PPi + AMP + Iso-C17:0 CoA in the cytosol. fatty-acid--CoA ligase (Iso-C17:0) (EC 6.2.1.3), encoded by NZ_CP004372_1_176448_174988.
- ATP + CoA + Oleate => PPi + H+ + AMP + cis-octadec-9-enoyl-coa in the cytosol. acyl coa transferase (c18:1(c9)) (EC 6.2.1.3), encoded by NZ_CP004372_1_176448_174988.
- H2O + NAD + 3-Butyn-1-al <=> 2 H+ + NADH + 3-Butynoate in the cytosol. 3-Butyn-1-al:NAD+ oxidoreductase (EC 1.2.1.3, 1.1.1.70), encoded by NZ_CP004372_1_1262271_1260901 or NZ_CP004372_1_2198519_2197092 or NZ_CP004372_1_3537424_3536006 or NZ_CP004372_1_561584_560139 or NZ_CP004372_1_776110_774680.